Cardiolipin Biosynthesis CL(15:0/a-15:0/i-18:0/a-25:0) (SMP0300593)

Organism: Mus musculus
Category: Metabolite Pathway / Metabolic

Summary
Cardiolipin (CL) is an important component of the inner mitochondrial membrane where it constitutes about 20% of the total lipid composition. It is essential for the optimal function of numerous enzymes that are involved in mitochondrial energy metabolism (Wikipedia). Cardiolipin biosynthesis occurs mainly in the mitochondria, but there also exists an alternative synthesis route for CDP-diacylglycerol that takes place in the endoplasmic reticulum. This second route may supplement this pathway. All membrane-localized enzymes are coloured dark green in the image. First, dihydroxyacetone phosphate (or glycerone phosphate) from glycolysis is used by the cytosolic enzyme glycerol-3-phosphate dehydrogenase [NAD(+)] to synthesize sn-glycerol 3-phosphate. Second, the mitochondrial outer membrane enzyme glycerol-3-phosphate acyltransferase esterifies an acyl-group to the sn-1 position of sn-glycerol 3-phosphate to form 1-acyl-sn-glycerol 3-phosphate (lysophosphatidic acid or LPA). Third, the enzyme 1-acyl-sn-glycerol-3-phosphate acyltransferase converts LPA into phosphatidic acid (PA or 1,2-diacyl-sn-glycerol 3-phosphate) by esterifying an acyl-group to the sn-2 position of the glycerol backbone. PA is then transferred to the inner mitochondrial membrane to continue cardiolipin synthesis. Fourth, magnesium-dependent phosphatidate cytidylyltransferase catalyzes the conversion of PA into CDP-diacylglycerol. Fifth, CDP-diacylglycerol--glycerol-3-phosphate 3-phosphatidyltransferase synthesizes phosphatidylglycerophosphate (PGP). Sixth, phosphatidylglycerophosphatase and protein-tyrosine phosphatase dephosphorylates PGP to form phosphatidylglycerol (PG). Last, cardiolipin synthase catalyzes the synthesis of cardiolipin by transferring a phosphatidyl group from a second CDP-diacylglycerol to PG. It requires a divalent metal cation cofactor.

Proteins
Glycerol-3-phosphate dehydrogenase [NAD(+)], cytoplasmic (Gpd1, P13707); Glycerol-3-phosphate dehydrogenase [NAD(+)], cytoplasmic (Gpd1, Q5DTS5); 1-Acyl-sn-glycerol-3-phosphate acyltransferase epsilon (Agpat5, Q9D1E8); 1-acyl-sn-glycerol-3-phosphate acyltransferase epsilon (Agpat5, Q8CGN6); Phosphatidate cytidylyltransferase 2 (Cds2, Q99L43); Phosphatidate cytidylyltransferase 2 (Cds2, Q6NSU1); CDP-diacylglycerol--glycerol-3-phosphate 3-phosphatidyltransferase, mitochondrial (Pgs1, Q8BHF7); CDP-diacylglycerol--glycerol-3-phosphate 3-phosphatidyltransferase, mitochondrial (Pgs1, Q8R4R7); Phosphatidylglycerophosphatase and protein-tyrosine phosphatase 1 (Ptpmt1, Q66GT5); Phosphatidylglycerophosphatase and protein-tyrosine phosphatase 1 (Ptpmt1, Q9D622); Glycerol-3-phosphate acyltransferase; Cardiolipin synthase

Genes in the diagram
Gpam, Crls1

Metabolites
CDP-DG(15:0/15:0); Coenzyme A; Cytidine monophosphate; Cytidine triphosphate; Dihydroxyacetone phosphate; Glycerol 3-phosphate; Hydrogen Ion; LysoPA(15:0/0:0); NAD; NADH; Oleoyl-CoA; PA(15:0/15:0); PG(16:0/16:0); PGP(15:0/15:0); Phosphate; Pyrophosphate; Tetradecanoyl-CoA ; Water

Reactions among these elements
1. Dihydroxyacetone phosphate + NADH => Glycerol 3-phosphate + NAD; enzyme: Glycerol-3-phosphate dehydrogenase [NAD(+)], cytoplasmic (Gpd1)
2. CDP-DG(15:0/15:0) + Glycerol 3-phosphate => PGP(15:0/15:0) + Cytidine monophosphate; enzyme: CDP-diacylglycerol--glycerol-3-phosphate 3-phosphatidyltransferase, mitochondrial

References
PMID 3027100, PMID 3755721, PMID 3015943, PMID 1721057, PMID 16682971, PMID 16141072